One subsystem of CC (cumbof/muODE), a genome-scale metabolic model of an organism or community that the file does not name: 4 reactions and 6 genes.

1. L-Glutamate:ammonia ligase (ADP-forming), EC 6.3.1.2
   ATP + L-Glutamate + NH3 -> Phosphate + H+ + ADP + L-Glutamine  (cytosol)
   Genes: CP102277_1_2318 or CP102277_1_576 or CP102277_1_577
   KEGG R00253; MetaNetX MNXR100024

2. L-Aspartate ammonia-lyase, EC 4.3.1.1
   L-Aspartate -> NH3 + Fumarate  (cytosol)
   Genes: CP102277_1_633 or CP102277_1_1824 or CP102277_1_2521
   KEGG R00490; MetaNetX MNXR96099

3. glutamine synthetase, putative, EC 6.3.1.2
   ATP + NH3 + Undecaprenyl-diphospho-N-acetylmuramoyl-(N-acetylglucosamine)-L-alanyl-D-glutamyl-L-lysyl-D-alanyl-D-alanine -> Phosphate + H+ + ADP + Undecaprenyl-diphospho-N-acetylmuramoyl-(N-acetylglucosamine)-L-alanyl-D-glutaminyl-L-lysyl-D-alanyl-D-alanine  (cytosol)
   Genes: CP102277_1_2318 or CP102277_1_576 or CP102277_1_577

4. glutamine synthetase, putative, EC 6.3.1.2
   ATP + NH3 + Undecaprenyl-diphospho-N-acetylmuramoyl--N-acetylglucosamine-L-ala-D-glu-meso-2-6-diaminopimeloyl-D-ala-D-ala -> Phosphate + H+ + ADP + Undecaprenyl-diphospho-N-acetylmuramoyl-(N-acetylglucosamine)-L-alanyl-D-glutaminyl-meso-2,6-diaminopimeloyl-D-alanyl-D-alanine  (cytosol)
   Genes: CP102277_1_2318 or CP102277_1_576 or CP102277_1_577

Genes: CP102277_1_2318, CP102277_1_576, CP102277_1_577, CP102277_1_633, CP102277_1_1824, CP102277_1_2521

Subsystem: L-aspartate degradation III (anaerobic)